Fatty Acid Metabolism in an organism or community that the file does not name
Subsystem of bin_25_unicycler (gzampieri/coco_paper), a genome-scale metabolic model of an organism or community that the file does not name. It holds 4 reactions.
The model file names no subsystems; reactions are grouped by the subsystem or pathway that their identifiers have in BiGG, VMH, KEGG or MetaCyc, so a group may be only a fragment of its pathway.

1. Fatty acid oxidation (tetradecanoate) (FAO1)
   ATP + 7 CoA + 6 FAD + 6 H2O + 6 NAD+ + Tetradecanoate (n-C14:0) => 7 Acetyl-CoA + AMP + 6 FADH2 + 6 H+ + 6 NADH + Diphosphate  (cytosol)

2. FAO10
   ATP + 9 CoA + 7 FAD + 8 H2O + 8 NAD+ + Octadecenoate (n-C18:1) => 9 Acetyl-CoA + AMP + 7 FADH2 + 8 H+ + 8 NADH + Diphosphate  (cytosol)

3. FAO11
   ATP + 8 CoA + 6 FAD + 7 H2O + Hexadecenoate (n-C16:1) + 7 NAD+ => 8 Acetyl-CoA + AMP + 6 FADH2 + 7 H+ + 7 NADH + Diphosphate  (cytosol)

4. Fatty acid oxidation (octadecanoate) (FAO3)
   ATP + 9 CoA + 8 FAD + 8 H2O + 8 NAD+ + Octadecanoate (n-C18:0) => 9 Acetyl-CoA + AMP + 8 FADH2 + 8 H+ + 8 NADH + Diphosphate  (cytosol)